Metabolic pathways - Gossypium arboreum (tree cotton) (part 8 of 14)
KEGG pathway gab01100
Organism: Gossypium arboreum (tree cotton) (Eukaryotes > Plants > Eudicots > Mallow family)
Derived from the reference map by orthology, which does not show that the pathway is active here.

Betaine degradation, bacteria, betaine => pyruvate (module M00975, partly present):
Step 5: L-Serine <=> Pyruvate. L-Serine <=> Pyruvate + Ammonia (R00220, EC 4.3.1.19). Catalysed by threonine dehydratase: 108454355, 108460718.

Phosphatidylcholine (PC) biosynthesis, choline => PC (module M00090, partly present):
Step 1: Choline <=> Choline phosphate. ATP + Choline <=> ADP + Choline phosphate (R01021, EC 2.7.1.32). Catalysed by choline/ethanolamine kinase: 108450655, 108451919, 108464150, 108484307.
Step 2: Choline phosphate <=> CDP-choline. CTP + Choline phosphate <=> Diphosphate + CDP-choline (R01890, EC 2.7.7.15). Catalysed by choline-phosphate cytidylyltransferase: 108456596, 108470865.
Step 3: CDP-choline <=> Phosphatidylcholine. Reaction R01321. No gene is listed for this step.

Phosphatidylethanolamine (PE) biosynthesis, PA => PS => PE (module M00093, partly present):
Step 1: Phosphatidate <=> CDP-diacylglycerol. CTP + Phosphatidate <=> Diphosphate + CDP-diacylglycerol (R01799, EC 2.7.7.41). Catalysed by phosphatidate cytidylyltransferase: 108453855, 108458318, 108467977, 108480332, 108483685, 108489885.
Step 2: CDP-diacylglycerol <=> Phosphatidylserine. Reaction R01800. No gene is listed for this step.
Step 3: Phosphatidylserine <=> Phosphatidylethanolamine. Phosphatidylserine <=> Phosphatidylethanolamine + CO2 (R02055, EC 4.1.1.65). Catalysed by phosphatidylserine decarboxylase: 108479599, 108480769.

Glycogen degradation, glycogen => glucose-6P (module M00855, partly present):
Step 1: Starch <=> D-Glucose 1-phosphate. Starch + Orthophosphate <=> Amylose + D-Glucose 1-phosphate (R02111, EC 2.4.1.1). Catalysed by glycogen phosphorylase: 108453300, 108456840, 108464384, 108486389; 4-alpha-glucanotransferase: 108467087, 108486139.
Step 2: D-Glucose 1-phosphate <=> D-Glucose 6-phosphate (R08639, EC 5.4.2.2). Catalysed by phosphoglucomutase: 108467064, 108479839, 108483399.

GPI-anchor remodeling (module M00983, partly present):
Step 1: C22970 <=> C22971. C22970 + H2O <=> C22971 + Hexadecanoic acid (R13398, EC 3.-.-.-). Catalysed by GPI inositol-deacylase: 108450674, 108489410.
Step 2: C22971 <=> C22963. Reaction R13399. No gene is listed for this step.
Step 3: C22963 <=> C22964. C22963 + H2O <=> C22964 + Unsaturated fatty acid (R13394, EC 3.1.1.-). Catalysed by post-GPI attachment to proteins factor 3: 108475860.
Step 4: C22964 <=> C22965. Reaction R13396. No gene is listed for this step.

Further reactions:
  trans-Hex-2-enoyl-CoA <=> Hexanoyl-CoA. trans-Hex-2-enoyl-CoA + NADPH + H+ <=> Hexanoyl-CoA + NADP+ (R06985, EC 1.3.1.38). Catalysed by mitochondrial enoyl-[acyl-carrier protein] reductase / trans-2-enoyl-CoA reductase: 108461808.
  trans-Oct-2-enoyl-CoA <=> Octanoyl-CoA. Octanoyl-CoA + NADP+ <=> trans-Oct-2-enoyl-CoA + NADPH + H+ (R03776, EC 1.3.1.38). Catalysed by mitochondrial enoyl-[acyl-carrier protein] reductase / trans-2-enoyl-CoA reductase: 108461808.
  trans-Dec-2-enoyl-CoA <=> Decanoyl-CoA. Decanoyl-CoA + NADP+ <=> trans-Dec-2-enoyl-CoA + NADPH + H+ (R04753, EC 1.3.1.38). Catalysed by mitochondrial enoyl-[acyl-carrier protein] reductase / trans-2-enoyl-CoA reductase: 108461808.
  2-trans-Dodecenoyl-CoA <=> Lauroyl-CoA. Lauroyl-CoA + NADP+ <=> 2-trans-Dodecenoyl-CoA + NADPH + H+ (R03856, EC 1.3.1.38). Catalysed by mitochondrial enoyl-[acyl-carrier protein] reductase / trans-2-enoyl-CoA reductase: 108461808.
  trans-Tetradec-2-enoyl-CoA <=> Tetradecanoyl-CoA. Tetradecanoyl-CoA + NADP+ <=> trans-Tetradec-2-enoyl-CoA + NADPH + H+ (R03989, EC 1.3.1.38). Catalysed by mitochondrial enoyl-[acyl-carrier protein] reductase / trans-2-enoyl-CoA reductase: 108461808.
  trans-Hexadec-2-enoyl-CoA <=> Palmitoyl-CoA. Palmitoyl-CoA + NADP+ <=> trans-Hexadec-2-enoyl-CoA + NADPH + H+ (R01278, EC 1.3.1.38). Catalysed by mitochondrial enoyl-[acyl-carrier protein] reductase / trans-2-enoyl-CoA reductase: 108461808.
  Zymosterol <=> Fecosterol. S-Adenosyl-L-methionine + Zymosterol <=> S-Adenosyl-L-homocysteine + Fecosterol (R04427, EC 2.1.1.41). Catalysed by sterol 24-C-methyltransferase: 108470188.
  Succinate semialdehyde <=> 4-Hydroxybutanoic acid. 4-Hydroxybutanoic acid + NADP+ <=> Succinate semialdehyde + H+ + NADPH (R09281, EC 1.1.1.-). Catalysed by glyoxylate/succinic semialdehyde reductase: 108466784, 108473426, 108473611.
  Citrate <=> Acetyl-CoA. ATP + Citrate + CoA <=> ADP + Orthophosphate + Acetyl-CoA + Oxaloacetate (R00352, EC 2.3.3.8). Catalysed by ATP citrate (pro-S)-lyase: 108460969, 108476613, 108479846, 108480138, 108489332.
  2-Oxoglutarate <=> L-Glutamate. L-Glutamate + NADP+ + H2O <=> 2-Oxoglutarate + Ammonia + NADPH + H+ (R00248, EC 1.4.1.3, 1.4.1.4). Catalysed by glutamate dehydrogenase (NAD(P)+): 108467461, 108476511, 108476560, 108478458, 108480509; glutamate dehydrogenase (NADP+): 108489658.
  Isopentenyl phosphate <=> Isopentenyl diphosphate. ATP + Isopentenyl phosphate <=> ADP + Isopentenyl diphosphate (R10093, EC 2.7.4.26). Catalysed by isopentenyl phosphate kinase: 108461668.
  (S)-2,3-Epoxysqualene <=> beta-Amyrin (R06469, EC 5.4.99.39). Catalysed by beta-amyrin synthase: 108450227.
  beta-Amyrin <=> Oleanolic acid. beta-Amyrin + 3 Oxygen + 3 [Reduced NADPH---hemoprotein reductase] <=> Oleanolic acid + 3 [Oxidized NADPH---hemoprotein reductase] + 4 H2O (R10924, EC 1.14.14.126). Catalysed by beta-amyrin 28-monooxygenase: 108451497, 108462699, 108465546, 108477746, 108488461.
  Dodecanoyl-[acyl-carrier protein] <=> Dodecanoic acid. Dodecanoyl-[acyl-carrier protein] + H2O <=> Acyl-carrier protein + Dodecanoic acid (R04014, EC 3.1.2.14, 3.1.2.21). Catalysed by fatty acyl-ACP thioesterase B: 108451200, 108461691, 108470202, 108473564, 108486625.
  (+)-Pinoresinol <=> Lariciresinol. Lariciresinol + NADP+ <=> (+)-Pinoresinol + NADPH + H+ (R10225, EC 1.23.1.1). Catalysed by pinoresinol/lariciresinol reductase: 108468897, 108468899.
  Lariciresinol <=> Secoisolariciresinol. Secoisolariciresinol + NADP+ <=> Lariciresinol + NADPH + H+ (R10226, EC 1.23.1.2). Catalysed by pinoresinol/lariciresinol reductase: 108468897, 108468899.
  Xylitol <=> D-Xylulose. Xylitol + NAD+ <=> D-Xylulose + NADH + H+ (R01896, EC 1.1.1.14). Catalysed by L-iditol 2-dehydrogenase: 108454113, 108477144, 108479470.
  D-Xylulose <=> D-Xylulose 5-phosphate. ATP + D-Xylulose <=> ADP + D-Xylulose 5-phosphate (R01639, EC 2.7.1.17). Catalysed by xylulokinase: 108452912.
  (GlcNAc)3 (Man)5 (Asn)1 <=> (GlcNAc)3 (Man)3 (Asn)1. G00013 + 2 H2O <=> G00014 + 2 alpha-D-Mannose (R05984, EC 3.2.1.114). Catalysed by alpha-mannosidase II: 108454878, 108457471.
  (GlcNAc)3 (Man)3 (Asn)1 <=> (GlcNAc)4 (Man)3 (Asn)1. UDP-N-acetyl-D-glucosamine + G00014 <=> UDP + G00015 (R05985, EC 2.4.1.143). Catalysed by alpha-1,6-mannosyl-glycoprotein beta-1,2-N-acetylglucosaminyltransferase: 108470762, 108471202.
  (GlcNAc)4 (Man)3 (Asn)1 <=> (GlcNAc)5 (Man)3 (Asn)1. UDP-N-acetyl-D-glucosamine + G00015 <=> UDP + G00019 (R05986, EC 2.4.1.144). Catalysed by beta-1,4-mannosyl-glycoprotein beta-1,4-N-acetylglucosaminyltransferase: 108454904, 108458444, 108463372, 108465801, 108476516, 108482958.
  Heparan sulfate <=> (GlcA)2 (GlcN)1 (GlcNAc)1 (LIdoA)1 (S)4. Heparan sulfate + H2O <=> Heparan sulfate + G13034 (R07811, EC 3.2.1.166). Catalysed by heparanase: 108454253, 108455030, 108455146, 108455340, 108455346, 108455680, 108458812, 108462212, 108462276, 108462532, 108465217, 108468340, 108476607, 108487736.
  (GlcA)2 (GlcN)1 (GlcNAc)1 (S)2 <=> (GlcA)2 (GlcNAc)2 (S)2. Acetyl-CoA + G13037 <=> CoA + G13038 (R07815, EC 2.3.1.78). Catalysed by heparan-alpha-glucosaminide N-acetyltransferase: 108451689, 108457884, 108473887, 108474191.
  (GlcA)2 (GlcNAc)2 (S)2 <=> (GlcA)2 (GlcNAc)1 (S)2. G13038 + H2O <=> G13039 + N-Acetyl-D-glucosamine (R07816, EC 3.2.1.50). Catalysed by alpha-N-acetylglucosaminidase: 108455528, 108469836.
  5-Carboxy-2-pentenoyl-CoA <=> (3S)-3-Hydroxyadipyl-CoA. 5-Carboxy-2-pentenoyl-CoA + H2O <=> (3S)-3-Hydroxyadipyl-CoA (R06942, EC 4.2.1.17). Catalysed by enoyl-CoA hydratase: 108460724.
  (3S)-3-Hydroxyadipyl-CoA <=> 3-Oxoadipyl-CoA. (3S)-3-Hydroxyadipyl-CoA + NAD+ <=> 3-Oxoadipyl-CoA + NADH + H+ (R06941, EC 1.1.1.157). Catalysed by 3-hydroxybutyryl-CoA dehydrogenase: 108480099.
  (2S,3R)-3-Hydroxybutane-1,2,3-tricarboxylate <=> Succinate. (2S,3R)-3-Hydroxybutane-1,2,3-tricarboxylate <=> Pyruvate + Succinate (R00409, EC 4.1.3.30). Catalysed by isocitrate/methylisocitrate lyase: 108463989, 108476266.
  Oxaloacetate <=> Phosphoenolpyruvate. ATP + Oxaloacetate <=> ADP + Phosphoenolpyruvate + CO2 (R00341, EC 4.1.1.49). Catalysed by phosphoenolpyruvate carboxykinase (ATP): 108466979, 108472905, 108477269.
  N-Acetyl-L-citrulline <=> L-Citrulline. N-Acetyl-L-citrulline + H2O <=> Acetate + L-Citrulline (R09107, EC 3.5.1.16). Catalysed by acetylornithine deacetylase: 108480089.
  Indoleglycerol phosphate <=> Indole. Indoleglycerol phosphate <=> Indole + D-Glyceraldehyde 3-phosphate (R02340, EC 4.2.1.20). Catalysed by tryptophan synthase alpha chain: 108467728; tryptophan synthase beta chain: 108460030, 108463826; tryptophan synthase beta chain: 108450714.
  Acetate <=> Acetyl-CoA. ATP + Acetate + CoA <=> AMP + Diphosphate + Acetyl-CoA (R00235, EC 6.2.1.1). Catalysed by acetyl-CoA synthetase: 108457683, 108486620; acetate/butyrate---CoA ligase: 108454854, 108474880, 108475844, 108489391.
  Formate + Tetrahydrofolate <=> 10-Formyltetrahydrofolate. Tetrahydrofolate + Formate + ATP <=> ADP + Orthophosphate + 10-Formyltetrahydrofolate (R00943, EC 6.3.4.3). Catalysed by formate--tetrahydrofolate ligase: 108460472.
  5,10-Methylenetetrahydrofolate <=> 5-Methyltetrahydrofolate. 5-Methyltetrahydrofolate + NAD+ <=> 5,10-Methylenetetrahydrofolate + NADH + H+ (R07168, EC 1.5.1.54). Catalysed by methylenetetrahydrofolate reductase (NADH): 108457212, 108489477.
  2-Oxo-3-hydroxy-4-phosphobutanoate <=> O-Phospho-4-hydroxy-L-threonine. O-Phospho-4-hydroxy-L-threonine + 2-Oxoglutarate <=> 2-Oxo-3-hydroxy-4-phosphobutanoate + L-Glutamate (R05085, EC 2.6.1.52). Catalysed by phosphoserine aminotransferase: 108466999.
  Pyridoxine phosphate <=> Pyridoxal phosphate. Pyridoxine phosphate + Oxygen <=> Hydrogen peroxide + Pyridoxal phosphate (R00278, EC 1.4.3.5). Catalysed by pyridoxamine 5'-phosphate oxidase: 108481954.
  D-Glyceraldehyde 3-phosphate <=> 3-Phospho-D-glycerate. D-Glyceraldehyde 3-phosphate + NADP+ + H2O <=> 3-Phospho-D-glycerate + NADPH + H+ (R01058, EC 1.2.1.9). Catalysed by glyceraldehyde-3-phosphate dehydrogenase (NADP+): 108471193, 108474129, 108484645.
  2-trans,6-trans-Farnesal <=> Farnesoic acid. 2-trans,6-trans-Farnesal + NAD+ + H2O <=> Farnesoic acid + NADH + H+ (R08146, EC 1.2.1.3). Catalysed by aldehyde dehydrogenase (NAD+): 108452532, 108454985, 108458013, 108465053, 108466978, 108470750, 108474904, 108477187, 108479632, 108486541.
  Carbamoyl phosphate <=> N-Carbamoyl-L-aspartate. Carbamoyl phosphate + L-Aspartate <=> Orthophosphate + N-Carbamoyl-L-aspartate (R01397, EC 2.1.3.2). Catalysed by aspartate carbamoyltransferase catalytic subunit: 108450022.
  N-Carbamoyl-L-aspartate <=> (S)-Dihydroorotate. (S)-Dihydroorotate + H2O <=> N-Carbamoyl-L-aspartate (R01993, EC 3.5.2.3). Catalysed by dihydroorotase: 108470591.
  (S)-Dihydroorotate <=> Orotate. (S)-Dihydroorotate + Quinone <=> Orotate + Hydroquinone (R01868, EC 1.3.5.2). Catalysed by dihydroorotate dehydrogenase: 108474506.
  Orotate + 5-Phospho-alpha-D-ribose 1-diphosphate <=> Orotidine 5'-phosphate. Orotidine 5'-phosphate + Diphosphate <=> Orotate + 5-Phospho-alpha-D-ribose 1-diphosphate (R01870, EC 2.4.2.10). Catalysed by uridine monophosphate synthetase: 108453497, 108464461.
  Orotidine 5'-phosphate <=> UMP. Orotidine 5'-phosphate <=> UMP + CO2 (R00965, EC 4.1.1.23). Catalysed by uridine monophosphate synthetase: 108453497, 108464461.
  Starch <=> Maltodextrin. Starch + n H2O <=> (n+1) Maltodextrin (R11261, EC 3.2.1.68). Catalysed by isoamylase: 108460228, 108473350, 108474159.
  L-Threonine <=> 2-Oxobutanoate. L-Threonine <=> 2-Oxobutanoate + Ammonia (R00996, EC 4.3.1.19). Catalysed by threonine dehydratase: 108454355, 108460718.
  L-Tyrosine <=> Tyramine. L-Tyrosine <=> Tyramine + CO2 (R00736, EC 4.1.1.28). Catalysed by aromatic-L-amino-acid/L-tryptophan decarboxylase: 108457905, 108458473, 108463634, 108481301, 108482315.
  (2R)-3-Sulfolactate <=> 3-Sulfopyruvate. (2R)-3-Sulfolactate + NAD+ <=> 3-Sulfopyruvate + NADH + H+ (R07136, EC 1.1.1.37). Catalysed by malate dehydrogenase: 108456316, 108476189, 108480091, 108482748; malate dehydrogenase: 108453250, 108453642, 108458189, 108467047, 108469458, 108480222, 108483397.
  8-Amino-7-(carboxyamino)nonanoate <=> Dethiobiotin. 8-Amino-7-(carboxyamino)nonanoate + ATP <=> Dethiobiotin + ADP + Orthophosphate (R12934, EC 6.3.3.3). Catalysed by bifunctional dethiobiotin synthetase / spermidine---8-amino-7-oxononanoate transaminase: 108453715.
  Formononetin <=> 2'-Hydroxyformononetin. Formononetin + [Reduced NADPH---hemoprotein reductase] + Oxygen <=> 2'-Hydroxyformononetin + [Oxidized NADPH---hemoprotein reductase] + H2O (R06560, EC 1.14.14.89, 1.14.14.90). Catalysed by isoflavone/4'-methoxyisoflavone 2'-hydroxylase: 108470315, 108476762.
  N-Acetyl-alpha-D-galactosamine 1-phosphate <=> UDP-N-acetyl-D-galactosamine. UTP + N-Acetyl-alpha-D-galactosamine 1-phosphate <=> Diphosphate + UDP-N-acetyl-D-galactosamine (R10183, EC 2.7.7.83). Catalysed by UDP-N-acetylglucosamine/UDP-N-acetylgalactosamine diphosphorylase: 108479343, 108479816.
  Testosterone <=> Dihydrotestosterone. Dihydrotestosterone + NADP+ <=> Testosterone + NADPH + H+ (R02497, EC 1.3.1.22). Catalysed by 3-oxo-5-alpha-steroid 4-dehydrogenase 3 / polyprenol reductase: 108463048, 108464827, 108482237.
  1D-myo-Inositol 1,3,4,5-tetrakisphosphate <=> 1D-myo-Inositol 1,3,4-trisphosphate. 1D-myo-Inositol 1,3,4,5-tetrakisphosphate + H2O <=> 1D-myo-Inositol 1,3,4-trisphosphate + Orthophosphate (R03430, EC 3.1.3.56). Catalysed by type I inositol polyphosphate 5-phosphatase IP5P1/2: 108469916.
  1D-myo-Inositol 1,3,4-trisphosphate <=> D-myo-Inositol 3,4-bisphosphate. 1D-myo-Inositol 1,3,4-trisphosphate + H2O <=> D-myo-Inositol 3,4-bisphosphate + Orthophosphate (R03427, EC 3.1.3.57). Catalysed by 3'(2'), 5'-bisphosphate nucleotidase / inositol polyphosphate 1-phosphatase: 108454499, 108454552, 108466233, 108489423.
  1D-myo-Inositol 3-phosphate <=> myo-Inositol. 1D-myo-Inositol 3-phosphate + H2O <=> myo-Inositol + Orthophosphate (R01187, EC 3.1.3.25). Catalysed by myo-inositol-1(or 4)-monophosphatase: 108453281, 108453282; inositol-phosphate phosphatase / L-galactose 1-phosphate phosphatase: 108453651, 108460500; inositol-phosphate phosphatase / L-galactose 1-phosphate phosphatase / histidinol-phosphatase: 108474730.
  L-Arginine <=> Agmatine. L-Arginine <=> Agmatine + CO2 (R00566, EC 4.1.1.19). Catalysed by arginine decarboxylase: 108460720, 108463782, 108474453.
  N4-Acetylaminobutanal <=> 4-Acetamidobutanoate. N4-Acetylaminobutanal + NAD+ + H2O <=> 4-Acetamidobutanoate + NADH + H+ (R05050, EC 1.2.1.3). Catalysed by aldehyde dehydrogenase (NAD+): 108452532, 108454985, 108458013, 108465053, 108466978, 108470750, 108474904, 108477187, 108479632, 108486541; aldehyde dehydrogenase family 7 member A1: 108473666.
  5-Hydroxy-L-tryptophan <=> Serotonin. 5-Hydroxy-L-tryptophan <=> Serotonin + CO2 (R02701, EC 4.1.1.28). Catalysed by aromatic-L-amino-acid/L-tryptophan decarboxylase: 108457905, 108458473, 108463634, 108481301, 108482315.
  3,4-Dihydroxy-L-phenylalanine <=> Dopamine. 3,4-Dihydroxy-L-phenylalanine <=> Dopamine + CO2 (R02080, EC 4.1.1.28). Catalysed by aromatic-L-amino-acid/L-tryptophan decarboxylase: 108457905, 108458473, 108463634, 108481301, 108482315.
  Adenylyl sulfate <=> 3'-Phosphoadenylyl sulfate. ATP + Adenylyl sulfate <=> ADP + 3'-Phosphoadenylyl sulfate (R00509, EC 2.7.1.25). Catalysed by adenylylsulfate kinase: 108461303, 108467835, 108470928, 108473217, 108477102; 3'-phosphoadenosine 5'-phosphosulfate synthase: 108474573, 108486607, 108489957.
  2,5-Dioxopentanoate <=> 2-Oxoglutarate. 2,5-Dioxopentanoate + NADP+ + H2O <=> 2-Oxoglutarate + NADPH + H+ (R00264, EC 1.2.1.3). Catalysed by aldehyde dehydrogenase (NAD+): 108452532, 108454985, 108458013, 108465053, 108466978, 108470750, 108474904, 108477187, 108479632, 108486541.
  GMP <=> Guanosine. GMP + H2O <=> Guanosine + Orthophosphate (R01227, EC 3.1.3.5). Catalysed by 5'/3'-nucleotidase: 108455654, 108457005, 108459465, 108474199, 108485433.
  Canthaxanthin <=> Phoenicoxanthin. Canthaxanthin + 2 Reduced ferredoxin + H+ + Oxygen <=> Phoenicoxanthin + 2 Oxidized ferredoxin + H2O (R07568, EC 1.14.15.24). Catalysed by beta-carotene 3-hydroxylase: 108476837, 108477313.
  Phoenicoxanthin <=> Astaxanthin. Phoenicoxanthin + 2 Reduced ferredoxin + H+ + Oxygen <=> Astaxanthin + 2 Oxidized ferredoxin + H2O (R07572, EC 1.14.15.24). Catalysed by beta-carotene 3-hydroxylase: 108476837, 108477313.
  L-Arogenate <=> L-Tyrosine. L-Arogenate + NADP+ <=> L-Tyrosine + CO2 + NADPH + H+ (R00733, EC 1.3.1.78). Catalysed by arogenate dehydrogenase (NADP+), plant: 108450113, 108453256, 108454509.
  alpha-D-Glucose 6-phosphate <=> D-Glucose 1-phosphate. D-Glucose 1-phosphate <=> alpha-D-Glucose 6-phosphate (R00959, EC 5.4.2.2). Catalysed by phosphoglucomutase: 108467064, 108479839, 108483399.
  Phosphatidyl-N-methylethanolamine <=> Phosphatidyl-N-dimethylethanolamine. S-Adenosyl-L-methionine + Phosphatidyl-N-methylethanolamine <=> S-Adenosyl-L-homocysteine + Phosphatidyl-N-dimethylethanolamine (R03424, EC 2.1.1.71). Catalysed by phosphatidyl-N-methylethanolamine N-methyltransferase: 108484191.
  Phosphatidyl-N-dimethylethanolamine <=> Phosphatidylcholine. S-Adenosyl-L-methionine + Phosphatidyl-N-dimethylethanolamine <=> S-Adenosyl-L-homocysteine + Phosphatidylcholine (R01320, EC 2.1.1.71). Catalysed by phosphatidyl-N-methylethanolamine N-methyltransferase: 108484191.
  L-Glutamate 5-semialdehyde <=> L-Glutamate. L-Glutamate 5-semialdehyde + NADP+ + H2O <=> L-Glutamate + NADPH + H+ (R13148, EC 1.2.1.88). Catalysed by 1-pyrroline-5-carboxylate dehydrogenase: 108483494.
  N-Acetyl-D-glucosamine <=> N-Acetyl-D-glucosamine 6-phosphate. ATP + N-Acetyl-D-glucosamine <=> ADP + N-Acetyl-D-glucosamine 6-phosphate (R01201, EC 2.7.1.59). Catalysed by N-acetylglucosamine kinase: 108457639.
  D-Mannose <=> D-Mannose 6-phosphate. ATP + D-Mannose <=> ADP + D-Mannose 6-phosphate (R01326, EC 2.7.1.1). Catalysed by hexokinase: 108452478, 108454357, 108458241, 108463991, 108479049, 108486157, 108488784, 108489843.
  Lactosylceramide <=> Globotriaosylceramide. UDP-D-galactose + Lactosylceramide <=> UDP + Globotriaosylceramide (R05960, EC 2.4.1.228). Catalysed by lactosylceramide 4-alpha-galactosyltransferase: 108456221, 108458268, 108459467, 108485691, 108488674.
  UDP-glucuronate <=> UDP-D-galacturonate (R01385, EC 5.1.3.6). Catalysed by UDP-glucuronate 4-epimerase: 108457841, 108465377, 108466572, 108468077, 108469295, 108470031, 108476084, 108482147, 108483364, 108487026.
  Hexadecanoic acid <=> Palmitoyl-CoA. ATP + Hexadecanoic acid + CoA <=> AMP + Palmitoyl-CoA + Diphosphate (R01280, EC 6.2.1.3). Catalysed by long-chain-fatty-acid---CoA ligase: 108450137, 108451887, 108452982, 108454336, 108454723, 108455548, 108456732, 108469974, 108473899, 108477537, 108482557, 108483587, 108486593, 108486966.
  Ubiquinone + NADH + H+ => Ubiquinol + NAD+. Ubiquinone + NADH + H+ + 4 H+ <=> Ubiquinol + NAD+ + 4 H+ (R11945, EC 7.1.1.2). Catalysed by NADH-ubiquinone oxidoreductase chain 1: nad1 (33134351); NADH-ubiquinone oxidoreductase chain 2: nad2 (33134422); NADH-ubiquinone oxidoreductase chain 3: 128285190, nad3 (33134407); NADH-ubiquinone oxidoreductase chain 4: 128284183, nad4 (33134356), nad4 (33134387); NADH-ubiquinone oxidoreductase chain 4L: nad4L (33134397); NADH-ubiquinone oxidoreductase chain 5: nad5 (33134350); NADH-ubiquinone oxidoreductase chain 6: nad6 (33134352); NADH dehydrogenase (ubiquinone) Fe-S protein 1: 108454505, 108463933; NADH dehydrogenase (ubiquinone) Fe-S protein 2: nad7 (33134378); NADH dehydrogenase (ubiquinone) Fe-S protein 3: 128284182, nad9 (33134357), nad9 (33134419); NADH dehydrogenase (ubiquinone) Fe-S protein 7: 108484576, 108485792; NADH dehydrogenase (ubiquinone) Fe-S protein 8: 108464202, 108474732; NADH dehydrogenase (ubiquinone) flavoprotein 1: 108469866, 108479437; NADH dehydrogenase (ubiquinone) flavoprotein 2: 108467496, 108487156; NAD(P)H-quinone oxidoreductase subunit 1: ndhA (11540320); NAD(P)H-quinone oxidoreductase subunit 2: 108466435, ndhB (11540259), ndhB (11540328), 128288921; NAD(P)H-quinone oxidoreductase subunit 3: ndhC (11540226); NAD(P)H-quinone oxidoreductase subunit 4: 108484779, ndhD (11540267); NAD(P)H-quinone oxidoreductase subunit 4L: ndhE (11540315); NAD(P)H-quinone oxidoreductase subunit 5: ndhF (11540271); NAD(P)H-quinone oxidoreductase subunit 6: ndhG (11540326); NAD(P)H-quinone oxidoreductase subunit H: ndhH (11540312), 128288643, 128288778; NAD(P)H-quinone oxidoreductase subunit I: ndhI (11540323); NAD(P)H-quinone oxidoreductase subunit J: ndhJ (11540223); NAD(P)H-quinone oxidoreductase subunit K: ndhK (11540224).
  Ubiquinone + Succinate <=> Ubiquinol + Fumarate (R13223, EC 1.3.5.1). Catalysed by succinate dehydrogenase (ubiquinone) flavoprotein subunit: 108474320, 108479251; succinate dehydrogenase (ubiquinone) iron-sulfur subunit: 108453042, 108458328, 108478243.
  D-Ribose 5-phosphate <=> 5-Phospho-alpha-D-ribose 1-diphosphate. ATP + D-Ribose 5-phosphate <=> AMP + 5-Phospho-alpha-D-ribose 1-diphosphate (R01049, EC 2.7.6.1). Catalysed by ribose-phosphate pyrophosphokinase: 108457647, 108467994, 108475060, 108475144, 108477167.
  (Glc)3 (GlcNAc)2 (Man)9 (PP-Dol)1 + Protein asparagine <=> Dolichyl diphosphate + (Glc)3 (GlcNAc)2 (Man)9 (Asn)1. Protein asparagine + G00008 <=> Dolichyl diphosphate + G00009 (R05976, EC 2.4.99.18). Catalysed by dolichyl-diphosphooligosaccharide---protein glycosyltransferase: 108461484, 108464369, 108483289, 108486649; dolichyl-diphosphooligosaccharide---protein glycosyltransferase subunit 1 (ribophorin I): 108453790, 108483560, 108487041; dolichyl-diphosphooligosaccharide---protein glycosyltransferase subunit DAD1/OST2: 108478240; dolichyl-diphosphooligosaccharide---protein glycosyltransferase subunit DDOST/WBP1: 108461265.
  ADP + Orthophosphate <=> ATP + H2O. ATP + H2O <=> ADP + Orthophosphate (R00086, EC 3.6.1.15, 3.6.1.5). Catalysed by apyrase: 108464610, 108479512; nucleoside-triphosphatase: 108467133; apyrase: 108464588, 108474077.
  Plastoquinol + Oxidized plastocyanin => Plastoquinone + Reduced plastocyanin. Plastoquinol + 2 Oxidized plastocyanin + 2 H+ <=> Plastoquinone + 2 Reduced plastocyanin + 4 H+ (R03817, EC 7.1.1.6). Catalysed by cytochrome b6-f complex iron-sulfur subunit: 108474570, 108474627.
  Plastoquinone + H2O => Plastoquinol + Oxygen. 2 H2O + 2 Plastoquinone + 4 hn <=> Oxygen + 2 Plastoquinol (R09503, EC 1.10.3.9). Catalysed by photosystem II P680 reaction center D1 protein: 108466172, psbA (11540321); photosystem II P680 reaction center D2 protein: psbD (11540216).
  Reduced plastocyanin + Oxidized ferredoxin => Oxidized plastocyanin + Reduced ferredoxin. Reduced plastocyanin + Oxidized ferredoxin + hn <=> Oxidized plastocyanin + Reduced ferredoxin (R09542, EC 1.97.1.12). Catalysed by photosystem I P700 chlorophyll a apoprotein A1: psaA (11540219), 128289056; photosystem I P700 chlorophyll a apoprotein A2: psaB (11540290), 128289057; photosystem I iron-sulfur center: psaC (11540318).
  D-Ribose 5-phosphate + D-Glyceraldehyde 3-phosphate + L-Glutamine <=> Pyridoxal phosphate. D-Ribose 5-phosphate + D-Glyceraldehyde 3-phosphate + L-Glutamine <=> Pyridoxal phosphate + L-Glutamate + 3 H2O + Orthophosphate (R10089, EC 4.3.3.6). Catalysed by pyridoxal 5'-phosphate synthase pdxS subunit: 108450576, 108454459, 108460910, 108467098, 108489420; pyridoxal 5'-phosphate synthase pdxT subunit: 108453021.
  L-Lysine <=> N6-(L-1,3-Dicarboxypropyl)-L-lysine. N6-(L-1,3-Dicarboxypropyl)-L-lysine + NADP+ + H2O <=> L-Lysine + 2-Oxoglutarate + NADPH + H+ (R00716, EC 1.5.1.8). Catalysed by alpha-aminoadipic semialdehyde synthase: 108486121.
  N6-(L-1,3-Dicarboxypropyl)-L-lysine <=> L-2-Aminoadipate 6-semialdehyde. N6-(L-1,3-Dicarboxypropyl)-L-lysine + NAD+ + H2O <=> L-Glutamate + L-2-Aminoadipate 6-semialdehyde + NADH + H+ (R02313, EC 1.5.1.9). Catalysed by alpha-aminoadipic semialdehyde synthase: 108486121.
  L-2-Aminoadipate 6-semialdehyde <=> L-2-Aminoadipate. L-2-Aminoadipate 6-semialdehyde + NAD+ + H2O <=> L-2-Aminoadipate + NADH + H+ (R03102, EC 1.2.1.31). Catalysed by aldehyde dehydrogenase family 7 member A1: 108473666.
  L-2-Aminoadipate 6-semialdehyde <=> L-2-Aminoadipate. L-2-Aminoadipate 6-semialdehyde + NADP+ + H2O <=> L-2-Aminoadipate + NADPH + H+ (R03103, EC 1.2.1.31). Catalysed by aldehyde dehydrogenase family 7 member A1: 108473666.
  2-Oxoadipate <=> Glutaryl-CoA. 2-Oxoadipate + CoA + NAD+ <=> Glutaryl-CoA + CO2 + NADH + H+ (R01933, EC 1.2.1.-). Catalysed by dihydrolipoyl dehydrogenase: 108456762, 108457062, 108476075; 2-oxoglutarate dehydrogenase E2 component (dihydrolipoamide succinyltransferase): 108449923, 108470317, 108484046.
  Malonyl-[acyl-carrier protein] + Hexadecanoyl-[acp] <=> 3-Oxostearoyl-[acp]. Hexadecanoyl-[acp] + Malonyl-[acyl-carrier protein] <=> 3-Oxostearoyl-[acp] + Acyl-carrier protein + CO2 (R07762, EC 2.3.1.179). Catalysed by 3-oxoacyl-[acyl-carrier-protein] synthase II: 108453653, 108455058, 108457480, 108464305, 108467710, 108468888, 108473889, 108484080.
  3-Oxostearoyl-[acp] <=> (3R)-3-Hydroxyoctadecanoyl-[acyl-carrier protein]. 3-Oxostearoyl-[acp] + NADPH + H+ <=> (3R)-3-Hydroxyoctadecanoyl-[acyl-carrier protein] + NADP+ (R07763, EC 1.1.1.100). Catalysed by 3-oxoacyl-[acyl-carrier protein] reductase: 108453871, 108472402, 108472719, 108474599, 108476884.
  (3R)-3-Hydroxyoctadecanoyl-[acyl-carrier protein] <=> (2E)-Octadecenoyl-[acp]. (3R)-3-Hydroxyoctadecanoyl-[acyl-carrier protein] <=> (2E)-Octadecenoyl-[acp] + H2O (R07764, EC 2.3.1.-, 4.2.1.-). Catalysed by 3-hydroxyacyl-[acyl-carrier-protein] dehydratase: 108461370, 108487721.
  (2E)-Octadecenoyl-[acp] <=> Octadecanoyl-[acyl-carrier protein]. (2E)-Octadecenoyl-[acp] + NADH + H+ <=> Octadecanoyl-[acyl-carrier protein] + NAD+ (R07765, EC 1.3.1.9). Catalysed by enoyl-[acyl-carrier protein] reductase I: 108450512, 108467560, 108486972.
  Octadecanoyl-[acyl-carrier protein] <=> Octadecanoic acid. Octadecanoyl-[acyl-carrier protein] + H2O <=> Acyl-carrier protein + Octadecanoic acid (R08163, EC 3.1.2.14). Catalysed by fatty acyl-ACP thioesterase A: 108467501, 108467530, 108469849.
  Octanoyl-[acp] <=> Octanoic acid. Octanoyl-[acp] + H2O <=> Acyl-carrier protein + Octanoic acid (R08157, EC 3.1.2.21). Catalysed by fatty acyl-ACP thioesterase B: 108451200, 108461691, 108470202, 108473564, 108486625.
  Decanoyl-[acp] <=> Decanoic acid. Decanoyl-[acp] + H2O <=> Acyl-carrier protein + Decanoic acid (R08158, EC 3.1.2.21). Catalysed by fatty acyl-ACP thioesterase B: 108451200, 108461691, 108470202, 108473564, 108486625.
  Tetradecanoyl-[acp] <=> Tetradecanoic acid. Tetradecanoyl-[acp] + H2O <=> Acyl-carrier protein + Tetradecanoic acid (R08159, EC 3.1.2.14). Catalysed by fatty acyl-ACP thioesterase B: 108451200, 108461691, 108470202, 108473564, 108486625.
  Hexadecanoyl-[acp] <=> Hexadecanoic acid. Hexadecanoyl-[acp] + H2O <=> Acyl-carrier protein + Hexadecanoic acid (R01706, EC 3.1.2.14). Catalysed by fatty acyl-ACP thioesterase B: 108451200, 108461691, 108470202, 108473564, 108486625.
  Hexadecanoic acid <=> Palmitoyl-CoA. Palmitoyl-CoA + H2O <=> CoA + Hexadecanoic acid (R01274, EC 3.1.2.2, 3.1.2.22). Catalysed by acyl-coenzyme A thioesterase 1/2/4: 108474131; palmitoyl-protein thioesterase: 108467600, 108476642, 108480589.
  Palmitoyl-CoA + Retinol <=> CoA + Retinyl palmitate (R02367, EC 2.3.1.76). Catalysed by diacylglycerol O-acyltransferase 1: 108466843.
  Retinol <=> Retinal. Retinol + NAD+ <=> Retinal + NADH + H+ (R02124, EC 1.1.1.1). Catalysed by alcohol dehydrogenase: 108468814, 108476046; S-(hydroxymethyl)glutathione dehydrogenase / alcohol dehydrogenase: 108456775, 108462286, 108462287, 108463947, 108467182, 108483324, 108485391, 108486524.
  Links beta-Carotene and Zeaxanthin. beta-Carotene + 4 Reduced ferredoxin + 2 H+ + 2 Oxygen <=> Zeaxanthin + 4 Oxidized ferredoxin + 2 H2O (R09747, EC 1.14.15.24). Catalysed by beta-carotene 3-hydroxylase: 108476837, 108477313.
  Links Retinol and Retinyl ester. Acyl-CoA + Retinol <=> CoA + Retinyl ester (R02366, EC 2.3.1.76). Catalysed by diacylglycerol O-acyltransferase 1: 108466843.
